EMBL GEMs Catabacter hongkongensis HKU16, a genome-scale metabolic model of Catabacter hongkongensis HKU16: subsystems with one or two reactions
The model file names no subsystems; reactions are grouped by the subsystem or pathway that their identifiers have in BiGG, VMH, KEGG or MetaCyc, so a group may be only a fragment of its pathway.

- Coenzyme A + 3-Oxoadipyl-CoA -> Acetyl-CoA + Succinyl-CoA in the cytosol. 3-oxoadipyl-CoA thiolase (EC 2.3.1.174), encoded by WP_046443987.1.
Subsystem: Benzoate degradation

- 4-Aminobutanal + H2O + Nicotinamide adenine dinucleotide phosphate -> 4-Aminobutanoate + 2 H+ + Nicotinamide adenine dinucleotide phosphate - reduced in the cytosol. 4-Aminobutyraldehyde:NAD+ oxidoreductase (EC 1.2.1.3), encoded by WP_046443782.1.
Subsystem: Urea cycle and metabolism of amino groups

- Acetyl-CoA + Decanoyl CoA <-> 3-Oxododecanoyl-CoA + Coenzyme A in the cytosol. Acetyl CoA C acyltransferase  decanoyl CoA (EC 2.3.1.16), no gene assigned.
- Nicotinamide adenine dinucleotide + Decanoyl CoA <-> Trans-Dec-2-enoyl-CoA + H+ + Nicotinamide adenine dinucleotide - reduced in the cytosol. Acyl CoA dehydrogenase  decanoyl CoA (EC 1.1.1, 1.3.99.3), encoded by WP_046444951.1.
Subsystem: Lipids

- FMN + H2O -> Phosphate + Riboflavin in the cytosol. ACP1 FMN (EC 3.1.3.2), encoded by WP_082103544.1.
Subsystem: Riboflavin metabolism

- ATP + Coenzyme A + Propionate (n-C3:0) -> AMP + Propanoyl-CoA + Diphosphate in the cytosol. Acetyl-CoA synthase (propionate) (EC 6.2.1.17), encoded by WP_046443148.1.
Subsystem: Propanoate metabolism

- Coenzyme A + Nicotinamide adenine dinucleotide + R Acetoin -> Acetaldehyde + Acetyl-CoA + H+ + Nicotinamide adenine dinucleotide - reduced in the cytosol. Acetoin dehydrogenase, encoded by WP_046442559.1 and WP_046443717.1 and WP_046444069.1 and WP_046444525.1.
Subsystem: Alternate Carbon, Butanediol Metabolism

- DAMP + DATP <-> 2 DADP in the cytosol. Adenylate kinase (d form), encoded by WP_046444726.1.
Subsystem: Nucleotides

- 5-amino-1-(5-phospho-D-ribosyl)imidazole + 2 H+ -> 4-Amino-5-hydroxymethyl-2-methylpyrimidine + Glycolaldehyde + Phosphate in the cytosol. 4 amino 5 hydroxymethyl 2 methylpyrimidine synthetase, encoded by WP_046443390.1.
Subsystem: Thiamine metabolism

- 5-amino-1-(5-phospho-D-ribosyl)imidazole + CO2 <-> 5-amino-1-(5-phospho-D-ribosyl)imidazole-4-carboxylate + H+ in the cytosol. Phosphoribosylaminoimidazole carboxylase (EC 4.1.1.21), no gene assigned.
Subsystem: IMP Biosynthesis

- Formaldehyde + H2O + Nicotinamide adenine dinucleotide -> Formate + 2 H+ + Nicotinamide adenine dinucleotide - reduced in the cytosol. Aldehyde dehydrogenase  formaldehyde  NAD (EC 1.2.1.46), encoded by WP_046442832.1 or WP_046444948.1.
Subsystem: Redox Metabolism

- H2O + Nicotinamide adenine dinucleotide + Indole 3 acetaldehyde -> 2 H+ + Nicotinamide adenine dinucleotide - reduced + Indole 3 acetate in the cytosol. Aldehyde dehydrogenase (indole-3-acetaldehyde, NAD) (EC 1.2.1.3), no gene assigned.
- 2-Oxoglutarate + L-Tryptophan <-> L-Glutamate + Indolepyruvate in the cytosol. Tryptophan transaminase (EC 2.6.1.27), encoded by WP_046442234.1 or WP_046442812.1 or WP_082103611.1.
Subsystem: Tryptophan metabolism

- H2O + Nicotinamide adenine dinucleotide + Propanal -> 2 H+ + Nicotinamide adenine dinucleotide - reduced + Propionate (n-C3:0) in the cytosol. Aldehyde dehydrogenase  propanal  NAD, encoded by WP_046444948.1.
- L-Arabinose + H+ + Nicotinamide adenine dinucleotide phosphate - reduced <-> Nicotinamide adenine dinucleotide phosphate + L Arabinitol in the cytosol. Arabinose reductase (EC 1.1.1.2, 1.1.1.21), encoded by WP_046443935.1.
Subsystem: Carbohydrates and related molecules

- ATP [cytosol] + H2O [cytosol] + L-Arginine [extracellular space] -> ADP [cytosol] + L-Arginine [cytosol] + H+ [cytosol] + Phosphate [cytosol]. L-arginine transport via ABC system (EC 3.6.3.21), encoded by WP_046443769.1 and WP_046444259.1 and WP_046444261.1.
Subsystem: ATP-driven transport

- Betaine aldehyde + H2O + Nicotinamide adenine dinucleotide -> Glycine betaine + 2 H+ + Nicotinamide adenine dinucleotide - reduced in the cytosol. Betaine-aldehyde dehydrogenase (EC 1.2.1.8), encoded by WP_046444948.1.
Subsystem: Glycine, serine and threonine metabolism

- H2O + Cellobiose -> 2 D-Glucose in the cytosol. Beta-glucosidase (EC 3.2.1.74), encoded by WP_046444016.1.
- H2O + Maltose -> 2 D-Glucose in the cytosol. Alpha glucosidase (EC 3.2.1.20), encoded by WP_046442183.1.
Subsystem: Starch and sucrose metabolism

- Acetoacetyl-ACP + 11 H+ + 3 Malonyl-[acyl-carrier protein] + 8 Nicotinamide adenine dinucleotide phosphate - reduced -> 3 Acyl carrier protein + 3 CO2 + Decanoyl-ACP (n-C10:0ACP) + 4 H2O + 8 Nicotinamide adenine dinucleotide phosphate in the cytosol. Fatty acid biosynthesis (n-C10:0), no gene assigned.
Subsystem: Fatty acid synthesis

- ATP + CO2 + Ammonium <-> ADP + Carbamoyl phosphate + 2 H+ in the cytosol. Carbamate kinase (EC 2.7.2.2), encoded by WP_046443775.1.
- 3 Ubiquinol-8 [cytosol] + 2 H+ [periplasm] + Nitrite [periplasm] -> 3 Ubiquinone-8 [cytosol] + 2 H2O [periplasm] + Ammonium [periplasm]. Nitrite Reductase (Ubiquinole-8, periplasm), no gene assigned.
Subsystem: Nitrogen metabolism

- 2 H2O + Cellulose (n=6 repeating units) -> 3 Cellobiose in the cytosol. Celluase, no gene assigned.
Subsystem: Cellulose Metabolism

- Choline + Nicotinamide adenine dinucleotide -> Betaine aldehyde + H+ + Nicotinamide adenine dinucleotide - reduced in the cytosol. Choline dehydrogenase (EC 1.1.1.1), encoded by WP_082103566.1.
Subsystem: Other Amino Acid Metabolism

- ATP + Deoxyadenosine -> ADP + DAMP + H+ in the cytosol. Deoxyadenosine kinase (EC 2.7.1.76), no gene assigned.
Subsystem: Purine metabolism

- DCMP + H+ + H2O <-> DUMP + Ammonium in the cytosol. DCMP deaminase (EC 3.5.4.12), encoded by WP_046442992.1.
Subsystem: Pyrimidine metabolism

- 2-Dehydro-3-deoxy-D-gluconate [extracellular space] + H+ [extracellular space] <-> 2-Dehydro-3-deoxy-D-gluconate [cytosol] + H+ [cytosol]. 2-dehydro-3-deoxy-D-gluconate transport via proton symport, reversible, no gene assigned.
- H+ [extracellular space] + D-Sorbitol [extracellular space] -> H+ [cytosol] + D-Sorbitol [cytosol]. D sorbitol transport in via proton symport, no gene assigned.
Subsystem: Secondary transporters

- Dihydroneopterin -> Glycolaldehyde + 2 Amino 4 hydroxy 6 hydroxymethyl 7 8 dihydropteridine in the cytosol. Dihydroneopterin aldolase, no gene assigned.
- 4-Aminobenzoate + 2 Amino 4 hydroxy 6 hydroxymethyl 7 8 dihydropteridine -> Dihydropteroate + H2O in the cytosol. Dihydropteroate synthase, no gene assigned.
Subsystem: Folate biosynthesis

- Coenzyme A + 2 H2O + 1,2-Dihydroxy-1,2-dihydrophenylacetyl-CoA -> (3S)-3-Hydroxyadipyl-CoA + Acetyl-CoA + H+ + H2 in the cytosol. 1,2-Dihydroxy-1,2-dihydrophenylacetyl-CoA Hydratase/Isomerase/Ketothiolase complex, no gene assigned.
Subsystem: Phenylacetyl-CoA pathway

- 5,6-dihydrouracil + H2O -> H+ + N-Carbamoyl-beta-alanine in the cytosol. Dihydropyrimidinase (5,6-dihydrouracil) (EC 3.5.2.2), encoded by WP_052740439.1.
- 2 H+ + H2O + N-Carbamoyl-beta-alanine -> Beta-Alanine + CO2 + Ammonium in the cytosol. B-ureidopropionase (EC 3.5.1.6), no gene assigned.
Subsystem: Pyrimidine catabolism

- Farnesyl diphosphate + 7 Isopentenyl diphosphate -> 7 Diphosphate + All trans Decaprenyl diphosphate in the cytosol. Decaprenyl synthase (EC 2.5.1.91), no gene assigned.
- Isopentenyl diphosphate + All trans Decaprenyl diphosphate -> Diphosphate + Undecaprenyl diphosphate in the cytosol. Undecaprenyl-diphosphate synthase, encoded by WP_046444646.1.
Subsystem: Polyprenyl Metabolism

- 3 H2O + Beta-1,3/1,4-glucan (Barley, n=4, Glc beta1->3,4 Glc) -> 4 D-Glucose in the cytosol. Glucan hydrolysis by beta-1,4- and beta-1,3 glucosidase, encoded by WP_046444016.1.
- 5 H2O + Beta-1,3/1,4-glucan (Barley, n=6, Glc beta1->3,4 Glc) -> 6 D-Glucose in the cytosol. Glucan hydrolysis by beta-1,4- and beta-1,3 glucosidase, encoded by WP_046444016.1.
Subsystem: Glucan Metabolism

- 4-Aminobutanoate [cytosol] + L-Glutamate [extracellular space] <-> L-Glutamate [cytosol] + 4-Aminobutanoate [extracellular space]. 4-aminobutyrate/glutamate antiport, encoded by WP_082103470.1.
Subsystem: Putative Transporters

- Glycolate + O2 -> Glyoxylate + Hydrogen peroxide in the cytosol. Glycolate oxidase (EC 1.1.3.15), no gene assigned.
- Glyoxylate + H2O + Nicotinamide adenine dinucleotide -> 2 H+ + Nicotinamide adenine dinucleotide - reduced + Oxalate in the cytosol. Glyoxylate oxidase, encoded by WP_046443782.1 or WP_046444948.1.
Subsystem: Glyoxylate and dicarboxylate metabolism

- ATP + (R)-Glycerate -> 3-Phospho-D-glycerate + ADP + H+ in the cytosol. Glycerate kinase (EC 2.7.1.31), encoded by WP_046443728.1 or WP_046444179.1.
Subsystem: Glyoxylate Metabolism

- (R)-S-Lactoylglutathione <-> Reduced glutathione + Methylglyoxal in the cytosol. Glyoxalase I; Ni-dependent (EC 4.4.1.5), encoded by WP_046443331.1.
Subsystem: Calvin cycle/Pentose phosphate pathway

- 2 Reduced glutathione + Hydrogen peroxide -> Oxidized glutathione + 2 H2O in the cytosol. Glutathione peridoxase (EC 1.11.1.9), encoded by WP_046443075.1.
Subsystem: Glutathione metabolism

- 2 H+ + Nicotinamide adenine dinucleotide - reduced + Hydroxylamine -> H2O + Nicotinamide adenine dinucleotide + Ammonium in the cytosol. Hydroxylamine reductase (EC 1.7.99.1), encoded by WP_046443222.1.
Subsystem: Nitrite metabolism

- 2-Hydroxyhepta-2-4-dienedioate <-> 2-Oxohept-3-ene-1,7-dioate in the cytosol. 2-hydroxyhepta-2,4-diene-1,7-dioate isomerase, encoded by WP_046444180.1.
Subsystem: Tyrosine metabolism

- H2O + Laminaribiose -> 2 D-Glucose in the cytosol. Laminaribiase, encoded by WP_046444016.1.
Subsystem: Laminarine Metabolism

- Coenzyme A + Nicotinamide adenine dinucleotide + Propanal <-> H+ + Nicotinamide adenine dinucleotide - reduced + Propanoyl-CoA in the cytosol. Methylmalonate-semialdehyde dehydrogenase (propanol) (EC 1.2.1.87), encoded by WP_046444791.1.
Subsystem: 1 2 Propanediol Catabolism

- Nicotinamide adenine dinucleotide + D-Mannitol -> D-Fructose + H+ + Nicotinamide adenine dinucleotide - reduced in the cytosol. Mannitol dehydrogenase (fructose) (EC 1.1.1.67), encoded by WP_046444819.1.
- Nicotinamide adenine dinucleotide + D-Mannitol <-> H+ + D-Mannose + Nicotinamide adenine dinucleotide - reduced in the cytosol. Mannitol dehydrogenase (EC 1.1.1.255), encoded by WP_046444819.1.
Subsystem: Mannitol Metabolism

- H+ + Nicotinate + 5-Phospho-alpha-D-ribose 1-diphosphate -> Nicotinate D-ribonucleotide + Diphosphate in the cytosol. NAPRTase (EC 2.4.2.11), encoded by WP_046444390.1.
Subsystem: Nicotinate and nicotinamide metabolism

- ATP + H2O -> ADP + H+ + Phosphate in the cytosol. Nucleoside-triphosphatase (ATP) (EC 3.6.4.9), encoded by WP_046443453.1 or WP_046444563.1 or WP_052740611.1 or WP_082103516.1.
- ATP + H2O -> ADP + H+ + Phosphate in the cytosol. ATP maintenance requirement (EC 3.6.1.15, 3.6.1.3, 3.6.1.5), spontaneous (no gene).
Subsystem: Biomass and maintenance functions

- 5 H+ + Nitrite + 2 Ferredoxin (reduced form 4:2) -> H2O + 2 Ferredoxin (oxidized form 4:2) + Hydroxylamine in the cytosol. Nitrite Reductase (hydroxylamine forming), no gene assigned.
Subsystem: Nitrate Reduction Pathway

- H+ + Oxalate -> CO2 + Formate in the cytosol. Oxalate decarboxylase (EC 4.1.1.2), encoded by WP_082103382.1.
Subsystem: Photorespiration/Glyoxylate Degredation

- ATP + Bicarbonate + Pyruvate -> ADP + H+ + Oxaloacetate + Phosphate in the cytosol. Pyruvate carboxylase (EC 6.4.1.1), encoded by WP_046444379.1.
- Nicotinamide adenine dinucleotide + Dihydrolipoamide -> H+ + Nicotinamide adenine dinucleotide - reduced + Lipoamide in the cytosol. Pyruvate dehydrogenase (dihydrolipoamide dehydrogenase) reversible (EC 1.8.1.4), encoded by WP_046444071.1 or WP_046444177.1 or WP_046444364.1 or WP_046444526.1 or WP_082103406.1.
Subsystem: TCA cycle

- H+ + Pyruvate + Lipoamide -> CO2 + S-Acetyldihydrolipoamide in the cytosol. Pyruvate dehydrogenase (lipoamide) (EC 1.2.4.1), encoded by WP_046444177.1.
- Coenzyme A + S-Acetyldihydrolipoamide <-> Acetyl-CoA + Dihydrolipoamide in the cytosol. Pyruvate dehydrogenase (dihydrolipoamide) reversible (EC 2.3.1.12), encoded by WP_082103407.1.
Subsystem: Gluconeogenesis

- H2 + O2 + Phenylacetyl-CoA -> 1,2-Dihydroxy-1,2-dihydrophenylacetyl-CoA in the cytosol. Phenylacetyl-CoA oxygenase/reductase, no gene assigned.
Subsystem: Phenylalanine metabolism

- ATP + Diphosphate -> ADP + Inorganic triphosphate in the cytosol. Polyphosphate kinase, encoded by WP_046443328.1 or WP_082103332.1.
- ATP + Phosphate -> ADP + Diphosphate in the cytosol. Polyphosphate kinase, encoded by WP_046443328.1.
Subsystem: Respiration

- ATP + 2-(Formamido)-N1-(5-phospho-D-ribosyl)acetamidine -> ADP + 5-amino-1-(5-phospho-D-ribosyl)imidazole + H+ + Phosphate in the cytosol. Phosphoribosylaminoimidazole synthetase (EC 6.3.3.1), encoded by WP_046443047.1.
Subsystem: Nucleotides and nucleic acids

- 2 Hydrogen peroxide + Pyridoxamine -> 2 H2O + Ammonium + 0.5 O2 + Pyridoxal in the cytosol. Pyridoxal oxidase (EC 1.4.3.5), no gene assigned.
Subsystem: Pyridoxine Metabolism

- H2O + Raffinose -> D-Fructose + Melibiose in the cytosol. Raffinose hydrolyzing enzyme (EC 3.2.1.26), encoded by WP_046443190.1 or WP_046444101.1.
Subsystem: Raffinose Metabolism

- H2O + Raffinose -> D-Fructose + Melibiose in the periplasm. Raffinose hydrolase (EC 3.2.1.26), encoded by WP_046443190.1.
Subsystem: Alternate Carbon source

- Phosphoenolpyruvate [cytosol] + D-Sorbitol [extracellular space] -> Pyruvate [cytosol] + D-Sorbitol 6-phosphate [cytosol]. D-sorbitol transport via PEP:Pyr PTS, no gene assigned.
Subsystem: PEP-dependent transporter

- H+ + Nicotinamide adenine dinucleotide phosphate - reduced + Succinyl-CoA <-> Coenzyme A + Nicotinamide adenine dinucleotide phosphate + Succinic semialdehyde in the cytosol. Succinyl-coA reductase (NADPH) (EC 1.2.1.76), no gene assigned.
Subsystem: Oxidoreduction of electron transfer metabolites

- ATP [cytosol] + H2O [cytosol] + Sucrose [extracellular space] -> ADP [cytosol] + H+ [cytosol] + Phosphate [cytosol] + Sucrose [cytosol]. Sucrose transport in via ABC transport, no gene assigned.
Subsystem: SUC transport

- DTDP-L-rhamnose + Nicotinamide adenine dinucleotide phosphate <-> DTDP-4-dehydro-6-deoxy-L-mannose + H+ + Nicotinamide adenine dinucleotide phosphate - reduced in the cytosol. DTDP-4-dehydrorhamnose reductase (EC 1.1.1.133), encoded by WP_046443527.1.
Subsystem: Lipopolysaccharide biosynthesis

- L-Allo-threonine -> Acetaldehyde + Glycine in the cytosol. L-allo-Threonine Aldolase (EC 4.1.2.5), encoded by WP_046443176.1.
- L-Threonine -> Acetaldehyde + Glycine in the cytosol. Threonine aldolase (EC 4.1.2.5), encoded by WP_046443176.1.
Subsystem: Glycine, serine, alanine, and threonine metabolism

- 2 H+ + H2O + Urea -> CO2 + 2 Ammonium in the cytosol. Urease (EC 3.5.1.5), no gene assigned.
Subsystem: UREA CYCLE

- 2 H2O + Xylotriose <-> 3 D-Xylose in the cytosol. Exo-xylosidase, encoded by WP_046444016.1.
- H2O + Xylobiose <-> 2 D-Xylose in the cytosol. Exo-xylosidase, encoded by WP_046444016.1.
Subsystem: Xylan Metabolism